1382927.3 (emmamglass/PATHGENN): Nitrogen metabolism
Organism: Helicobacter pylori oki898
4 reactions and 6 genes.
The model file names no subsystems; reactions are grouped by the subsystem or pathway that their identifiers have in BiGG, VMH, KEGG or MetaCyc, so a group may be only a fragment of its pathway.
Identifiers like hpyj:HPOKI898_06565 are KEGG genes, often of other species, which seem to stand in for this genome's matching genes.

- Carbamate + ATP ⇌ ADP + Carbamoylphosphate in the cytosol. ATP:carbamate phosphotransferase (EC 2.7.2.2), encoded by haxi:HAALTHF_04080n or hpyj:HPOKI898_06565 or hpyf:HPOKI422_04815.
- Ethylnitronate + FMNH2 + O2 + H+ ⇌ FMN + Nitrite + H2O + Acetaldehyde in the cytosol. ethylnitronate:oxygen 2-oxidoreductase (nitrite-forming) (EC 1.13.12.16), encoded by hpyj:HPOKI898_03170.
- 3 NADH + 4 H+ + Nitrite → NH4OH + H2O + 3 NAD in the cytosol. ammonium-hydroxide:NADP+ oxidoreductase (EC 1.7.1.4), encoded by pca:Pcar_2879.
- N2 + 16 H2O + 16 ATP + 8 Reducedferredoxin ⇌ 16 ADP + 16 Phosphate + 2 NH3 + 6 H+ + 8 Oxidizedferredoxin + H2 in the cytosol. reduced ferredoxin:dinitrogen oxidoreductase (ATP-hydrolysing) (EC 1.18.6.1), encoded by cfm:BJL90_12460.

Genes: haxi:HAALTHF_04080n, hpyj:HPOKI898_06565, hpyf:HPOKI422_04815, hpyj:HPOKI898_03170, cfm:BJL90_12460, pca:Pcar_2879